AGORA2 Streptococcus infantis SK1076: Glycolysis/gluconeogenesis
Organism: Streptococcus infantis SK1076
30 reactions and 38 genes.

reaction | equation | compartment | EC | gene rule | PMID
6PHBG: 6-phospho-beta-glucosidase | Water + Salicin 6-phosphate → 2-(Hydroxymethyl)phenol + D-Glucose 6-phosphate | cytosol | 3.2.1.86 | WP_006151295.1 | -
G6PI: alpha-D-Glucose 6-phosphate ketol-isomerase | D-Glucose 6-phosphate ⇌ beta-D-glucose 6-phosphate | cytosol | 5.3.1.9 | WP_000018248.1 or HMPREF9967_RS06495 | -
G6PI3: beta-D-Glucose 6-phosphate ketol-isomerase | beta-D-glucose 6-phosphate ⇌ D-Fructose 6-phosphate | cytosol | 5.3.1.9 | HMPREF9967_RS06495 or WP_000018248.1 | -
PFK: Phosphofructokinase | ATP + D-Fructose 6-phosphate → ADP + D-Fructose 1,6-bisphosphate + proton | cytosol | 2.7.1.11 | 1005705.3.329_22.peg | -
FBA: Fructose-Bisphosphate Aldolase | D-Fructose 1,6-bisphosphate ⇌ Dihydroxyacetone phosphate + Glyceraldehyde 3-phosphate | cytosol | 4.1.2.13 | 1005705.3.966_5.peg | -
TPI: Triose-Phosphate Isomerase | Dihydroxyacetone phosphate ⇌ Glyceraldehyde 3-phosphate | cytosol | 5.3.1.1 | 1005705.3.576_45.peg | -
GAPD: Glyceraldehyde-3-Phosphate Dehydrogenase | Glyceraldehyde 3-phosphate + Nicotinamide adenine dinucleotide + hydrogenphosphate ⇌ 3-Phospho-D-glyceroyl phosphate + proton + Nicotinamide adenine dinucleotide - reduced | cytosol | 1.2.1.12, 1.2.1.59 | 1005705.3.1406_11.peg | -
PGK: Phosphoglycerate Kinase | 3-Phospho-D-glycerate + ATP ⇌ 3-Phospho-D-glyceroyl phosphate + ADP | cytosol | 2.7.2.3 | 1005705.3.764_30.peg | -
FBP: Fructose-Bisphosphatase | D-Fructose 1,6-bisphosphate + Water → D-Fructose 6-phosphate + hydrogenphosphate | cytosol | 3.1.3.11 | 1005705.3.429_9.peg or 1005705.3.430_9.peg | -
PGI: Glucose-6-Phosphate Isomerase | D-Glucose 6-phosphate ⇌ D-Fructose 6-phosphate | cytosol | 5.3.1.9 | 1005705.3.815_27.peg | -
PGMT: Phosphoglucomutase | D-Glucose 1-phosphate ⇌ D-Glucose 6-phosphate | cytosol | 5.4.2.2, 5.4.2.5, 5.4.2.8 | WP_006150600.1 or HMPREF9967_RS07375 | -
6PHBG2: Salicin 6 phosphate glucohydrolase | Water + Salicin 6-phosphate → 2-(Hydroxymethyl)phenol + beta-D-glucose 6-phosphate | cytosol | 3.2.1.86 | WP_006151295.1 or WP_006151295.1 | -
AB6PGH: Arbutin 6-phosphate glucohydrolase | Arbutin 6-phosphate + Water → D-Glucose 6-phosphate + Hydroquinone | cytosol | 3.2.1.86 | WP_006151295.1 | -
AB6PGH2: Arbutin 6-phosphate glucohydrolase | Arbutin 6-phosphate + Water → beta-D-glucose 6-phosphate + Hydroquinone | cytosol | 3.2.1.86 | WP_006151295.1 or WP_006151295.1 | -
ACS: Acetyl Coenzyme A Synthetase | Acetate + ATP + Coenzyme A → Acetyl-CoA + AMP + Diphosphate | cytosol | 6.2.1.1 | - | -
PDHbr: pyruvate dehydrogenase (dihydrolipoamide) reversible | S-Acetyldihydrolipoamide + Coenzyme A ⇌ Acetyl-CoA + dihydrolipoamide | cytosol | 2.3.1.12 | HMPREF9967_RS07795 | -
PDHc: pyruvate dehydrogenase (dihydrolipoamide dehydrogenase) | dihydrolipoamide + Nicotinamide adenine dinucleotide → proton + lipoamide + Nicotinamide adenine dinucleotide - reduced | cytosol | 1.8.1.4 | HMPREF9967_RS07800 or HMPREF9967_RS04715 | -
ALCD2x: alcohol dehydrogenase (ethanol) | Ethanol + Nicotinamide adenine dinucleotide ⇌ Acetaldehyde + proton + Nicotinamide adenine dinucleotide - reduced | cytosol | 1.1.1.1, 1.1.1.71 | HMPREF9967_RS03470 or HMPREF9967_RS03470 | -
BGLA1: 6-phospho-beta-glucosidase | 6-Phospho-beta-D-glucosyl-(1,4)-D-glucose + Water → D-Glucose 6-phosphate + D-glucose | cytosol | 3.2.1.86 | WP_006151295.1 or WP_006151295.1 | -
GALM1r: aldose 1-epimerase (glucose), reversible | beta D-glucose ⇌ D-glucose | cytosol | 5.1.3.3 | HMPREF9967_RS02800 or WP_006150384.1 | -
HEX1: Hexokinase (D-Glucose:ATP) | ATP + D-glucose → ADP + D-Glucose 6-phosphate + proton | cytosol | 2.7.1.1, 2.7.1.2 | WP_006150286.1 or HMPREF9967_RS05085 | -
ENO: Enolase | D-Glycerate 2-phosphate ⇌ Water + Phosphoenolpyruvate | cytosol | 4.2.1.11 | 1005705.3.1529_3.peg | -
PYK: Pyruvate Kinase | ADP + proton + Phosphoenolpyruvate → ATP + Pyruvate | cytosol | 2.7.1.40 | 1005705.3.330_36.peg | -
LDH_L: L-Lactate Dehydrogenase | L-lactate + Nicotinamide adenine dinucleotide ⇌ proton + Nicotinamide adenine dinucleotide - reduced + Pyruvate | cytosol | 1.1.1.27 | (HMPREF9967_RS06845 or WP_006150492.1) or (WP_006150492.1 or HMPREF9967_RS06845) | -
PPDK: Pyruvate,phosphate dikinase. | ATP + hydrogenphosphate + Pyruvate → AMP + proton + Phosphoenolpyruvate + Diphosphate | cytosol | 2.7.9.1 | HMPREF9967_RS04620 or WP_006150031.1 | -
FRUK: fructose-1-phosphate kinase | ATP + D-Fructose 1-phosphate → ADP + D-Fructose 1,6-bisphosphate + proton | cytosol | 2.7.1.56 | ((HMPREF9967_RS10150 or WP_006151174.1) and (HMPREF9967_RS04595 or WP_006150043.1)) or (WP_006149865.1 or HMPREF9967_RS03480) | -
GLGC: glucose-1-phosphate adenylyltransferase | ATP + D-Glucose 1-phosphate + proton → ADP alpha-D-glucoside(2-) + Diphosphate | cytosol | 2.7.7.27 | HMPREF9967_RS10040 and (WP_006151163.1 or HMPREF9967_RS10035) | -
HEXb: ATPD-glucose 6-phosphotransferase | ATP + beta D-glucose → ADP + beta-D-glucose 6-phosphate + proton | cytosol | 2.7.1.1 | WP_006150286.1 or HMPREF9967_RS05085 | -
PFK_2: Phosphofructokinase | ATP + D-Tagatose 6-phosphate → ADP + proton + D-Tagatose 1,6-biphosphate | cytosol | 2.7.1.11 | ((WP_006150043.1 or HMPREF9967_RS04595) and (HMPREF9967_RS10150 or WP_006151174.1)) or HMPREF9967_RS04155 or (HMPREF9967_RS03480 or WP_006149865.1) | -
PGM: Phosphoglycerate Mutase | D-Glycerate 2-phosphate ⇌ 3-Phospho-D-glycerate | cytosol | 5.4.2.1, 5.4.2.11, 5.4.2.12 | 1005705.3.103_33.peg | -

Genes: WP_006151295.1, HMPREF9967_RS03470, 1005705.3.1529_3.peg, 1005705.3.966_5.peg, 1005705.3.429_9.peg, 1005705.3.430_9.peg, HMPREF9967_RS10150, WP_006151174.1, HMPREF9967_RS04595, WP_006150043.1, WP_006149865.1, HMPREF9967_RS03480, WP_000018248.1, HMPREF9967_RS06495, HMPREF9967_RS02800, WP_006150384.1, 1005705.3.1406_11.peg, HMPREF9967_RS10040, WP_006151163.1, HMPREF9967_RS10035, WP_006150286.1, HMPREF9967_RS05085, HMPREF9967_RS06845, WP_006150492.1, HMPREF9967_RS07795, HMPREF9967_RS07800, HMPREF9967_RS04715, 1005705.3.329_22.peg, HMPREF9967_RS04155, 1005705.3.815_27.peg, 1005705.3.764_30.peg, 1005705.3.103_33.peg, WP_006150600.1, HMPREF9967_RS07375, HMPREF9967_RS04620, WP_006150031.1, 1005705.3.330_36.peg, 1005705.3.576_45.peg